One subsystem of Generated by homology with MetaCyc database (JunGeng/Microbiota-D3), a genome-scale metabolic model of Streptococcus parasanguinis ATCC 15912: 3 reactions and 3 genes.

reaction | equation | compartment | EC | gene rule | PMID
IMP dehydrogenase;inosine-5'-monophosphate dehydrogenase;inosine 5'-monophosphate dehydrogenase | IMP + NAD+ + H2O <=> NADH + H+ + XMP | system | 1.1.1.205 | guaB [WP_003009220.1] | -
GMP synthase;xanthosine-5'-phosphate:L-glutamine amido-ligase (AMP-forming) | ATP + L-glutamine + H2O + XMP => AMP + L-glutamate + GMP + diphosphate + 2 H+ | system | 6.3.5.2 | guaA [WP_013903563.1] | -
GMP kinase;guanylate kinase | ATP + GMP <=> ADP + GDP | system | 2.7.4.8 | gmk [WP_013904759.1] | -

Subsystem: guanosine ribonucleotides de novo biosynthesis